N-Glycan biosynthesis in Sulfolobus acidocaldarius (strain ATCC 33909 / DSM 639 / JCM 8929 / NBRC 15157 / NCIMB 11770)
Subsystem of Path2Models BMID000000141484, a genome-scale metabolic model of Sulfolobus acidocaldarius (strain ATCC 33909 / DSM 639 / JCM 8929 / NBRC 15157 / NCIMB 11770). It holds 3 reactions and 3 genes.
The model assigns no subsystems; reactions are grouped by the KEGG pathway of their KEGG reaction, so a group may be only a fragment of its pathway. Arrows are two-way because the pipeline did not curate directions.

- Dolichyl diphosphate + MNXM9288 <-> Protein asparagine + MNXM9308 in the intracellular. R05976_c (EC 2.4.99.18), encoded by SACI_RS06085 [Saci_1274].
- UDP-N-acetyl-alpha-D-glucosamine(2-) + Dolichyl phosphate <-> UMP(2-) + N-Acetyl-D-glucosaminyldiphosphodolichol in the intracellular. UDP-N-acetyl-D-glucosamine:dolichyl-phosphate N-acetyl-D-glucosamine phosphotransferase (EC 2.7.8.15), encoded by SACI_RS00435 [Saci_0093].
- H(+) + GDP-alpha-D-mannose + Dolichyl phosphate <-> Dolichyl phosphate D-mannose + GDP(2-) in the intracellular. GDPmannose:dolichyl-phosphate O-beta-D-mannosyltransferase (EC 2.4.1.83), encoded by SACI_RS04825 [Saci_1011].

Genes: SACI_RS06085, SACI_RS00435, SACI_RS04825